One subsystem of AGORA2 Helicobacter pylori Gambia94 24, a genome-scale metabolic model of Helicobacter pylori Gambia94 24, version 2.01: 3 reactions and 2 genes.
Reactions are grouped by the subsystem they have in other AGORA2 strains.

1. alpha,beta-Dihydroxyethyl-TPP:formaldehyde glycolaldehydetransferase
   alpha,beta-Dihydroxyethyl-ThDP + formaldehyde <=> glycerone + proton + Thiamine diphosphate  (cytoplasm)
   Genes: WP_014535942.1

2. D-Xylulose-5-phosphate:formaldehyde glycolaldehydetransferase
   formaldehyde + D-xylulose 5-phosphate(2-) <=> glycerone + Glyceraldehyde 3-phosphate  (cytoplasm)
   Genes: WP_014535942.1

3. 5,10-Methylenetetrahydromethanopterin: NADP+ Oxidoreductase
   5,10-Methylenetetrahydromethanopterin + Nicotinamide adenine dinucleotide phosphate <=> 5,10-Methenyl-5,6,7,8-tetrahydromethanopterin + Nicotinamide adenine dinucleotide phosphate - reduced  (cytoplasm)
   Genes: WP_001169413.1

Subsystem: Methane metabolism